Pathway: Taurine and hypotaurine metabolism - Shewanella putrefaciens 200
KEGG pathway shp00430
Organism: Shewanella putrefaciens 200 (Prokaryotes > Bacteria > other Gammaproteobacteria > Shewanella)
Genes are placed on KEGG's reference pathway by orthology. The organism may not use every step.
Class: Metabolism > Metabolism of other amino acids

Phosphate acetyltransferase-acetate kinase pathway, acetyl-CoA => acetate (module M00579, complete in this genome)
(1) Acetyl-CoA <=> Acetyl phosphate. Acetyl-CoA + Orthophosphate <=> CoA + Acetyl phosphate (R00230, EC 2.3.1.8). Catalysed by phosphate acetyltransferase: Sput200_2409.
(2) Acetyl phosphate <=> Acetate. ATP + Acetate <=> ADP + Acetyl phosphate (R00315, EC 2.7.2.1). Catalysed by acetate kinase: Sput200_2408.

Further reactions
L-Glutamate => 2-Oxoglutarate. L-Glutamate + NAD+ + H2O <=> 2-Oxoglutarate + Ammonia + NADH + H+ (R00243, EC 1.4.1.2). Catalysed by glutamate dehydrogenase: Sput200_2218.
Taurine => 5-L-Glutamyl-taurine. (5-L-Glutamyl)-peptide + Taurine <=> Peptide + 5-L-Glutamyl-taurine (R01687, EC 2.3.2.2). Catalysed by gamma-glutamyltranspeptidase / glutathione hydrolase: Sput200_1686, Sput200_3358.
L-Alanine <=> Pyruvate. L-Alanine + NAD+ + H2O <=> Pyruvate + Ammonia + NADH + H+ (R00396, EC 1.4.1.1). Catalysed by alanine dehydrogenase: Sput200_1996.

Modules complete in this genome
Phosphate acetyltransferase-acetate kinase pathway, acetyl-CoA => acetate (M00579)
